v1 (niazchebuet/mazie_CH): Reactions with no subsystem (part 2 of 94)
Organism: Zea mays
2256 reactions and 3193 genes.

- Acyl-[Acyl-Carrier Protein] → Acp + Fatty Acid in the  Bundle sheath plastid. MR00235[p], encoded by LOC103642183 or LOC103638097 or LOC103642183 or LOC100281497 or LOC103642183 or LOC100191192 or LOC103642183 or LOC100283590 or LOC103642183 or LOC100284999 or LOC103642183 or GRMZM2G497438 or LOC103642183 or LOC100284340 or LOC103642183 or LOC103637656 or LOC103638097 or LOC100281497 or LOC103638097 or LOC100191192 or LOC103638097 or LOC100283590 or LOC103638097 or LOC100284999 or LOC103638097 or GRMZM2G497438 or LOC103638097 or LOC100284340 or LOC103638097 or LOC103637656 or LOC100281497 or LOC100191192 or LOC100281497 or LOC100283590 or LOC100281497 or LOC100284999 or LOC100281497 or GRMZM2G497438 or LOC100281497 or LOC100284340 or LOC100281497 or LOC103637656 or LOC100191192 or LOC100283590 or LOC100191192 or LOC100284999 or LOC100191192 or GRMZM2G497438 or LOC100191192 or LOC100284340 or LOC100191192 or LOC103637656 or LOC100283590 or LOC100284999 or LOC100283590 or GRMZM2G497438 or LOC100283590 or LOC100284340 or LOC100283590 or LOC103637656 or LOC100284999 or GRMZM2G497438 or LOC100284999 or LOC100284340 or LOC100284999 or LOC103637656 or GRMZM2G497438 or LOC100284340 or GRMZM2G497438 or LOC103637656 or LOC100284340 or LOC103637656.
- ATP + Fatty Acid + CoA → Diphosphate + AMP + Fatty-Acyl-CoA in the  Bundle sheath plastid. MR00554[p], encoded by LOC100282439 or LOC100281538 or LOC100282439 or LOC100281538 or LOC100282439 or LOC103640823 or LOC100282439 or LOC100279270 or LOC100282439 or LOC103632349 or LOC100282439 or LOC100304373 or LOC100282439 or LOC100304373 or LOC100282439 or LOC100281546 or LOC100282439 or LOC103654554 or LOC100282439 or LOC100281785 or LOC100282439 or LOC100283944 or LOC100282439 or LOC100383523 or LOC100282439 or LOC103632349 or LOC100282439 or LOC100283944 or LOC100282439 or LOC100285568 or LOC100281538 or LOC100281538 or LOC100281538 or LOC103640823 or LOC100281538 or LOC100279270 or LOC100281538 or LOC103632349 or LOC100281538 or LOC100304373 or LOC100281538 or LOC100304373 or LOC100281538 or LOC100281546 or LOC100281538 or LOC103654554 or LOC100281538 or LOC100281785 or LOC100281538 or LOC100283944 or LOC100281538 or LOC100383523 or LOC100281538 or LOC103632349 or LOC100281538 or LOC100283944 or LOC100281538 or LOC100285568 or LOC100281538 or LOC103640823 or LOC100281538 or LOC100279270 or LOC100281538 or LOC103632349 or LOC100281538 or LOC100304373 or LOC100281538 or LOC100304373 or LOC100281538 or LOC100281546 or LOC100281538 or LOC103654554 or LOC100281538 or LOC100281785 or LOC100281538 or LOC100283944 or LOC100281538 or LOC100383523 or LOC100281538 or LOC103632349 or LOC100281538 or LOC100283944 or LOC100281538 or LOC100285568 or LOC103640823 or LOC100279270 or LOC103640823 or LOC103632349 or LOC103640823 or LOC100304373 or LOC103640823 or LOC100304373 or LOC103640823 or LOC100281546 or LOC103640823 or LOC103654554 or LOC103640823 or LOC100281785 or LOC103640823 or LOC100283944 or LOC103640823 or LOC100383523 or LOC103640823 or LOC103632349 or LOC103640823 or LOC100283944 or LOC103640823 or LOC100285568 or LOC100279270 or LOC103632349 or LOC100279270 or LOC100304373 or LOC100279270 or LOC100304373 or LOC100279270 or LOC100281546 or LOC100279270 or LOC103654554 or LOC100279270 or LOC100281785 or LOC100279270 or LOC100283944 or LOC100279270 or LOC100383523 or LOC100279270 or LOC103632349 or LOC100279270 or LOC100283944 or LOC100279270 or LOC100285568 or LOC103632349 or LOC100304373 or LOC103632349 or LOC100304373 or LOC103632349 or LOC100281546 or LOC103632349 or LOC103654554 or LOC103632349 or LOC100281785 or LOC103632349 or LOC100283944 or LOC103632349 or LOC100383523 or LOC103632349 or LOC103632349 or LOC103632349 or LOC100283944 or LOC103632349 or LOC100285568 or LOC100304373 or LOC100304373 or LOC100304373 or LOC100281546 or LOC100304373 or LOC103654554 or LOC100304373 or LOC100281785 or LOC100304373 or LOC100283944 or LOC100304373 or LOC100383523 or LOC100304373 or LOC103632349 or LOC100304373 or LOC100283944 or LOC100304373 or LOC100285568 or LOC100304373 or LOC100281546 or LOC100304373 or LOC103654554 or LOC100304373 or LOC100281785 or LOC100304373 or LOC100283944 or LOC100304373 or LOC100383523 or LOC100304373 or LOC103632349 or LOC100304373 or LOC100283944 or LOC100304373 or LOC100285568 or LOC100281546 or LOC103654554 or LOC100281546 or LOC100281785 or LOC100281546 or LOC100283944 or LOC100281546 or LOC100383523 or LOC100281546 or LOC103632349 or LOC100281546 or LOC100283944 or LOC100281546 or LOC100285568 or LOC103654554 or LOC100281785 or LOC103654554 or LOC100283944 or LOC103654554 or LOC100383523 or LOC103654554 or LOC103632349 or LOC103654554 or LOC100283944 or LOC103654554 or LOC100285568 or LOC100281785 or LOC100283944 or LOC100281785 or LOC100383523 or LOC100281785 or LOC103632349 or LOC100281785 or LOC100283944 or LOC100281785 or LOC100285568 or LOC100283944 or LOC100383523 or LOC100283944 or LOC103632349 or LOC100283944 or LOC100283944 or LOC100283944 or LOC100285568 or LOC100383523 or LOC103632349 or LOC100383523 or LOC100283944 or LOC100383523 or LOC100285568 or LOC103632349 or LOC100283944 or LOC103632349 or LOC100285568 or LOC100283944 or LOC100285568.
- Glycerol-3P + Fatty-Acyl-CoA → CoA + 1-Acyl-Sn-Glycerol 3-Phosphate in the  Bundle sheath plastid. MR00393[p], encoded by LOC100382119 or LOC100280283 or LOC100382119 or LOC100382138 or LOC100382119 or LOC100191740 or LOC100382119 or LOC100285746 or LOC100382119 or LOC100281051 or LOC100382119 or LOC100282930 or LOC100382119 or LOC100382183 or LOC100280283 or LOC100382138 or LOC100280283 or LOC100191740 or LOC100280283 or LOC100285746 or LOC100280283 or LOC100281051 or LOC100280283 or LOC100282930 or LOC100280283 or LOC100382183 or LOC100382138 or LOC100191740 or LOC100382138 or LOC100285746 or LOC100382138 or LOC100281051 or LOC100382138 or LOC100282930 or LOC100382138 or LOC100382183 or LOC100191740 or LOC100285746 or LOC100191740 or LOC100281051 or LOC100191740 or LOC100282930 or LOC100191740 or LOC100382183 or LOC100285746 or LOC100281051 or LOC100285746 or LOC100282930 or LOC100285746 or LOC100382183 or LOC100281051 or LOC100282930 or LOC100281051 or LOC100382183 or LOC100282930 or LOC100382183.
- Glycerol-3P + Acyl Phosphate ⇌ Orthophosphate + 1-Acyl-Sn-Glycerol 3-Phosphate in the  Bundle sheath plastid. MR00674[p], no gene assigned.
- H2O + 2-Acylglycerol ⇌ Fatty Acid + Glycerol in the  Bundle sheath plastid. 2-acylglycerol acylhydrolase, encoded by GRMZM2G041249.
- Acp + ATP + Octanoic Acid ⇌ Diphosphate + AMP + Octanoyl-[Acp] in the  Bundle sheath plastid. MR00463[p], encoded by LOC103644323.
- H+ + NADPH + 3-Oxoacyl-[Acyl-Carrier Protein] → NADP + Oh-Acyl-Acp in the  Bundle sheath plastid. MR00066[p], encoded by LOC100273168 or LOC100272980 or LOC100273168 or LOC100272980 or LOC100273168 or LOC100274506 or LOC100273168 or LOC103646607 or LOC100272980 or LOC100272980 or LOC100272980 or LOC100274506 or LOC100272980 or LOC103646607 or LOC100272980 or LOC100274506 or LOC100272980 or LOC103646607 or LOC100274506 or LOC103646607.
- H2O + Acetyl-CoA + 2-oxohexa-4,5-cyclopropyl-5-enoate → H+ + CoA + 3-hydroxy-3-carboxy-4,5-cyclopropylhex-5-enoate in the  Bundle sheath plastid. MR00609[p], no gene assigned.
- 3-hydroxy-3-carboxy-4,5-cyclopropylhex-5-enoate → 2-hydroxy-3-carboxy-4,5-cyclopropylhex-5-enoate in the  Bundle sheath plastid. MR00955[p], no gene assigned.
- 2-hydroxy-3-carboxy-4,5-cyclopropylhex-5-enoate → 2 H+ + 2-oxo-3-carboxy-4,5-cyclopropylhex-5-enoate in the  Bundle sheath plastid. MR00610[p], no gene assigned.
- H+ + 2-oxo-3-carboxy-4,5-cyclopropylhex-5-enoate → CO2 + beta-methylenecyclopropyl pyruvate in the  Bundle sheath plastid. MR00611[p], no gene assigned.
- beta-methylenecyclopropyl pyruvate + L-Alanine → Pyruvate + Hypoglycin in the  Bundle sheath plastid. MR00612[p], no gene assigned.
- Pyruvate + 2-(Alpha-Hydroxyethyl)Thiamine Diphosphate → (S)-2-Acetolactate + Thiamin Diphosphate in the  Bundle sheath plastid. (S)-2-Acetolactate pyruvate-lyase (carboxylating), encoded by LOC100274341.
- Glutathione + Hypoglycin → Cys-Gly + Hypoglycin B in the  Bundle sheath plastid. MR00606[p], encoded by LOC100285102 or LOC103641332 or LOC100285102 or LOC100382312 or LOC100285102 or LOC100279323 or LOC100285102 or LOC103629592 or LOC100285102 or GRMZM2G476049 or LOC100285102 or LOC100274487 or LOC100285102 or LOC100383560 or LOC100285102 or LOC100277481 or LOC100285102 or LOC100279398 or LOC100285102 or LOC103650909 or LOC100285102 or AC198700.2_FGP004 or LOC100285102 or GRMZM2G703211 or LOC100285102 or LOC100279257 or LOC100285102 or LOC103641384 or LOC100285102 or LOC103641384 or LOC100285102 or LOC100383730 or LOC100285102 or LOC100283089 or LOC100285102 or LOC100276512 or LOC100285102 or LOC103634830 or LOC100285102 or LOC103634998 or LOC100285102 or LOC100304289 or LOC100285102 or LOC100382205 or LOC100285102 or LOC103637385 or LOC100285102 or LOC103636636 or LOC100285102 or LOC100280976 or LOC100285102 or LOC100280328 or LOC100285102 or LOC103629688 or LOC100285102 or LOC100285881 or LOC100285102 or GRMZM2G310758 or LOC100285102 or LOC100283124 or LOC100285102 or LOC100193034 or LOC100285102 or LOC103630716 or LOC100285102 or LOC103627795 or LOC100285102 or LOC542010 or LOC100285102 or LOC100194371 or LOC100285102 or LOC103651195 or LOC100285102 or LOC100192490 or LOC100285102 or LOC100281461 or LOC100285102 or LOC100382878 or LOC100285102 or LOC100281180 or LOC100285102 or LOC100216976 or LOC103641332 or LOC100382312 or LOC103641332 or LOC100279323 or LOC103641332 or LOC103629592 or LOC103641332 or GRMZM2G476049 or LOC103641332 or LOC100274487 or LOC103641332 or LOC100383560 or LOC103641332 or LOC100277481 or LOC103641332 or LOC100279398 or LOC103641332 or LOC103650909 or LOC103641332 or AC198700.2_FGP004 or LOC103641332 or GRMZM2G703211 or LOC103641332 or LOC100279257 or LOC103641332 or LOC103641384 or LOC103641332 or LOC103641384 or LOC103641332 or LOC100383730 or LOC103641332 or LOC100283089 or LOC103641332 or LOC100276512 or LOC103641332 or LOC103634830 or LOC103641332 or LOC103634998 or LOC103641332 or LOC100304289 or LOC103641332 or LOC100382205 or LOC103641332 or LOC103637385 or LOC103641332 or LOC103636636 or LOC103641332 or LOC100280976 or LOC103641332 or LOC100280328 or LOC103641332 or LOC103629688 or LOC103641332 or LOC100285881 or LOC103641332 or GRMZM2G310758 or LOC103641332 or LOC100283124 or LOC103641332 or LOC100193034 or LOC103641332 or LOC103630716 or LOC103641332 or LOC103627795 or LOC103641332 or LOC542010 or LOC103641332 or LOC100194371 or LOC103641332 or LOC103651195 or LOC103641332 or LOC100192490 or LOC103641332 or LOC100281461 or LOC103641332 or LOC100382878 or LOC103641332 or LOC100281180 or LOC103641332 or LOC100216976 or LOC100382312 or LOC100279323 or LOC100382312 or LOC103629592 or LOC100382312 or GRMZM2G476049 or LOC100382312 or LOC100274487 or LOC100382312 or LOC100383560 or LOC100382312 or LOC100277481 or LOC100382312 or LOC100279398 or LOC100382312 or LOC103650909 or LOC100382312 or AC198700.2_FGP004 or LOC100382312 or GRMZM2G703211 or LOC100382312 or LOC100279257 or LOC100382312 or LOC103641384 or LOC100382312 or LOC103641384 or LOC100382312 or LOC100383730 or LOC100382312 or LOC100283089 or LOC100382312 or LOC100276512 or LOC100382312 or LOC103634830 or LOC100382312 or LOC103634998 or LOC100382312 or LOC100304289 or LOC100382312 or LOC100382205 or LOC100382312 or LOC103637385 or LOC100382312 or LOC103636636 or LOC100382312 or LOC100280976 or LOC100382312 or LOC100280328 or LOC100382312 or LOC103629688 or LOC100382312 or LOC100285881 or LOC100382312 or GRMZM2G310758 or LOC100382312 or LOC100283124 or LOC100382312 or LOC100193034 or LOC100382312 or LOC103630716 or LOC100382312 or LOC103627795 or LOC100382312 or LOC542010 or LOC100382312 or LOC100194371 or LOC100382312 or LOC103651195 or LOC100382312 or LOC100192490 or LOC100382312 or LOC100281461 or LOC100382312 or LOC100382878 or LOC100382312 or LOC100281180 or LOC100382312 or LOC100216976 or LOC100279323 or LOC103629592 or LOC100279323 or GRMZM2G476049 or LOC100279323 or LOC100274487 or LOC100279323 or LOC100383560 or LOC100279323 or LOC100277481 or LOC100279323 or LOC100279398 or LOC100279323 or LOC103650909 or LOC100279323 or AC198700.2_FGP004 or LOC100279323 or GRMZM2G703211 or LOC100279323 or LOC100279257 or LOC100279323 or LOC103641384 or LOC100279323 or LOC103641384 or LOC100279323 or LOC100383730 or LOC100279323 or LOC100283089 or LOC100279323 or LOC100276512 or LOC100279323 or LOC103634830 or LOC100279323 or LOC103634998 or LOC100279323 or LOC100304289 or LOC100279323 or LOC100382205 or LOC100279323 or LOC103637385 or LOC100279323 or LOC103636636 or LOC100279323 or LOC100280976 or LOC100279323 or LOC100280328 or LOC100279323 or LOC103629688 or LOC100279323 or LOC100285881 or LOC100279323 or GRMZM2G310758 or LOC100279323 or LOC100283124 or LOC100279323 or LOC100193034 or LOC100279323 or LOC103630716 or LOC100279323 or LOC103627795 or LOC100279323 or LOC542010 or LOC100279323 or LOC100194371 or LOC100279323 or LOC103651195 or LOC100279323 or LOC100192490 or LOC100279323 or LOC100281461 or LOC100279323 or LOC100382878 or LOC100279323 or LOC100281180 or LOC100279323 or LOC100216976 or LOC103629592 or GRMZM2G476049 or LOC103629592 or LOC100274487 or LOC103629592 or LOC100383560 or LOC103629592 or LOC100277481 or LOC103629592 or LOC100279398 or LOC103629592 or LOC103650909 or LOC103629592 or AC198700.2_FGP004 or LOC103629592 or GRMZM2G703211 or LOC103629592 or LOC100279257 or LOC103629592 or LOC103641384 or LOC103629592 or LOC103641384 or LOC103629592 or LOC100383730 or LOC103629592 or LOC100283089 or LOC103629592 or LOC100276512 or LOC103629592 or LOC103634830 or LOC103629592 or LOC103634998 or LOC103629592 or LOC100304289 or LOC103629592 or LOC100382205 or LOC103629592 or LOC103637385 or LOC103629592 or LOC103636636 or LOC103629592 or LOC100280976 or LOC103629592 or LOC100280328 or LOC103629592 or LOC103629688 or LOC103629592 or LOC100285881 or LOC103629592 or GRMZM2G310758 or LOC103629592 or LOC100283124 or LOC103629592 or LOC100193034 or LOC103629592 or LOC103630716 or LOC103629592 or LOC103627795 or LOC103629592 or LOC542010 or LOC103629592 or LOC100194371 or LOC103629592 or LOC103651195 or LOC103629592 or LOC100192490 or LOC103629592 or LOC100281461 or LOC103629592 or LOC100382878 or LOC103629592 or LOC100281180 or LOC103629592 or LOC100216976 or GRMZM2G476049 or LOC100274487 or GRMZM2G476049 or LOC100383560 or GRMZM2G476049 or LOC100277481 or GRMZM2G476049 or LOC100279398 or GRMZM2G476049 or LOC103650909 or GRMZM2G476049 or AC198700.2_FGP004 or GRMZM2G476049 or GRMZM2G703211 or GRMZM2G476049 or LOC100279257 or GRMZM2G476049 or LOC103641384 or GRMZM2G476049 or LOC103641384 or GRMZM2G476049 or LOC100383730 or GRMZM2G476049 or LOC100283089 or GRMZM2G476049 or LOC100276512 or GRMZM2G476049 or LOC103634830 or GRMZM2G476049 or LOC103634998 or GRMZM2G476049 or LOC100304289 or GRMZM2G476049 or LOC100382205 or GRMZM2G476049 or LOC103637385 or GRMZM2G476049 or LOC103636636 or GRMZM2G476049 or LOC100280976 or GRMZM2G476049 or LOC100280328 or GRMZM2G476049 or LOC103629688 or GRMZM2G476049 or LOC100285881 or GRMZM2G476049 or GRMZM2G310758 or GRMZM2G476049 or LOC100283124 or GRMZM2G476049 or LOC100193034 or GRMZM2G476049 or LOC103630716 or GRMZM2G476049 or LOC103627795 or GRMZM2G476049 or LOC542010 or GRMZM2G476049 or LOC100194371 or GRMZM2G476049 or LOC103651195 or GRMZM2G476049 or LOC100192490 or GRMZM2G476049 or LOC100281461 or GRMZM2G476049 or LOC100382878 or GRMZM2G476049 or LOC100281180 or GRMZM2G476049 or LOC100216976 or LOC100274487 or LOC100383560 or LOC100274487 or LOC100277481 or LOC100274487 or LOC100279398 or LOC100274487 or LOC103650909 or LOC100274487 or AC198700.2_FGP004 or LOC100274487 or GRMZM2G703211 or LOC100274487 or LOC100279257 or LOC100274487 or LOC103641384 or LOC100274487 or LOC103641384 or LOC100274487 or LOC100383730 or LOC100274487 or LOC100283089 or LOC100274487 or LOC100276512 or LOC100274487 or LOC103634830 or LOC100274487 or LOC103634998 or LOC100274487 or LOC100304289 or LOC100274487 or LOC100382205 or LOC100274487 or LOC103637385 or LOC100274487 or LOC103636636 or LOC100274487 or LOC100280976 or LOC100274487 or LOC100280328 or LOC100274487 or LOC103629688 or LOC100274487 or LOC100285881 or LOC100274487 or GRMZM2G310758 or LOC100274487 or LOC100283124 or LOC100274487 or LOC100193034 or LOC100274487 or LOC103630716 or LOC100274487 or LOC103627795 or LOC100274487 or LOC542010 or LOC100274487 or LOC100194371 or LOC100274487 or LOC103651195 or LOC100274487 or LOC100192490 or LOC100274487 or LOC100281461 or LOC100274487 or LOC100382878 or LOC100274487 or LOC100281180 or LOC100274487 or LOC100216976 or LOC100383560 or LOC100277481 or LOC100383560 or LOC100279398 or LOC100383560 or LOC103650909 or LOC100383560 or AC198700.2_FGP004 or LOC100383560 or GRMZM2G703211 or LOC100383560 or LOC100279257 or LOC100383560 or LOC103641384 or LOC100383560 or LOC103641384 or LOC100383560 or LOC100383730 or LOC100383560 or LOC100283089 or LOC100383560 or LOC100276512 or LOC100383560 or LOC103634830 or LOC100383560 or LOC103634998 or LOC100383560 or LOC100304289 or LOC100383560 or LOC100382205 or LOC100383560 or LOC103637385 or LOC100383560 or LOC103636636 or LOC100383560 or LOC100280976 or LOC100383560 or LOC100280328 or LOC100383560 or LOC103629688 or LOC100383560 or LOC100285881 or LOC100383560 or GRMZM2G310758 or LOC100383560 or LOC100283124 or LOC100383560 or LOC100193034 or LOC100383560 or LOC103630716 or LOC100383560 or LOC103627795 or LOC100383560 or LOC542010 or LOC100383560 or LOC100194371 or LOC100383560 or LOC103651195 or LOC100383560 or LOC100192490 or LOC100383560 or LOC100281461 or LOC100383560 or LOC100382878 or LOC100383560 or LOC100281180 or LOC100383560 or LOC100216976 or LOC100277481 or LOC100279398 or LOC100277481 or LOC103650909 or LOC100277481 or AC198700.2_FGP004 or LOC100277481 or GRMZM2G703211 or LOC100277481 or LOC100279257 or LOC100277481 or LOC103641384 or LOC100277481 or LOC103641384 or LOC100277481 or LOC100383730 or LOC100277481 or LOC100283089 or LOC100277481 or LOC100276512 or LOC100277481 or LOC103634830 or LOC100277481 or LOC103634998 or LOC100277481 or LOC100304289 or LOC100277481 or LOC100382205 or LOC100277481 or LOC103637385 or LOC100277481 or LOC103636636 or LOC100277481 or LOC100280976 or LOC100277481 or LOC100280328 or LOC100277481 or LOC103629688 or LOC100277481 or LOC100285881 or LOC100277481 or GRMZM2G310758 or LOC100277481 or LOC100283124 or LOC100277481 or LOC100193034 or LOC100277481 or LOC103630716 or LOC100277481 or LOC103627795 or LOC100277481 or LOC542010 or LOC100277481 or LOC100194371 or LOC100277481 or LOC103651195 or LOC100277481 or LOC100192490 or LOC100277481 or LOC100281461 or LOC100277481 or LOC100382878 or LOC100277481 or LOC100281180 or LOC100277481 or LOC100216976 or LOC100279398 or LOC103650909 or LOC100279398 or AC198700.2_FGP004 or LOC100279398 or GRMZM2G703211 or LOC100279398 or LOC100279257 or LOC100279398 or LOC103641384 or LOC100279398 or LOC103641384 or LOC100279398 or LOC100383730 or LOC100279398 or LOC100283089 or LOC100279398 or LOC100276512 or LOC100279398 or LOC103634830 or LOC100279398 or LOC103634998 or LOC100279398 or LOC100304289 or LOC100279398 or LOC100382205 or LOC100279398 or LOC103637385 or LOC100279398 or LOC103636636 or LOC100279398 or LOC100280976 or LOC100279398 or LOC100280328 or LOC100279398 or LOC103629688 or LOC100279398 or LOC100285881 or LOC100279398 or GRMZM2G310758 or LOC100279398 or LOC100283124 or LOC100279398 or LOC100193034 or LOC100279398 or LOC103630716 or LOC100279398 or LOC103627795 or LOC100279398 or LOC542010 or LOC100279398 or LOC100194371 or LOC100279398 or LOC103651195 or LOC100279398 or LOC100192490 or LOC100279398 or LOC100281461 or LOC100279398 or LOC100382878 or LOC100279398 or LOC100281180 or LOC100279398 or LOC100216976 or LOC103650909 or AC198700.2_FGP004 or LOC103650909 or GRMZM2G703211 or LOC103650909 or LOC100279257 or LOC103650909 or LOC103641384 or LOC103650909 or LOC103641384 or LOC103650909 or LOC100383730 or LOC103650909 or LOC100283089 or LOC103650909 or LOC100276512 or LOC103650909 or LOC103634830 or LOC103650909 or LOC103634998 or LOC103650909 or LOC100304289 or LOC103650909 or LOC100382205 or LOC103650909 or LOC103637385 or LOC103650909 or LOC103636636 or LOC103650909 or LOC100280976 or LOC103650909 or LOC100280328 or LOC103650909 or LOC103629688 or LOC103650909 or LOC100285881 or LOC103650909 or GRMZM2G310758 or LOC103650909 or LOC100283124 or LOC103650909 or LOC100193034 or LOC103650909 or LOC103630716 or LOC103650909 or LOC103627795 or LOC103650909 or LOC542010 or LOC103650909 or LOC100194371 or LOC103650909 or LOC103651195 or LOC103650909 or LOC100192490 or LOC103650909 or LOC100281461 or LOC103650909 or LOC100382878 or LOC103650909 or LOC100281180 or LOC103650909 or LOC100216976 or AC198700.2_FGP004 or GRMZM2G703211 or AC198700.2_FGP004 or LOC100279257 or AC198700.2_FGP004 or LOC103641384 or AC198700.2_FGP004 or LOC103641384 or AC198700.2_FGP004 or LOC100383730 or AC198700.2_FGP004 or LOC100283089 or AC198700.2_FGP004 or LOC100276512 or AC198700.2_FGP004 or LOC103634830 or AC198700.2_FGP004 or LOC103634998 or AC198700.2_FGP004 or LOC100304289 or AC198700.2_FGP004 or LOC100382205 or AC198700.2_FGP004 or LOC103637385 or AC198700.2_FGP004 or LOC103636636 or AC198700.2_FGP004 or LOC100280976 or AC198700.2_FGP004 or LOC100280328 or AC198700.2_FGP004 or LOC103629688 or AC198700.2_FGP004 or LOC100285881 or AC198700.2_FGP004 or GRMZM2G310758 or AC198700.2_FGP004 or LOC100283124 or AC198700.2_FGP004 or LOC100193034 or AC198700.2_FGP004 or LOC103630716 or AC198700.2_FGP004 or LOC103627795 or AC198700.2_FGP004 or LOC542010 or AC198700.2_FGP004 or LOC100194371 or AC198700.2_FGP004 or LOC103651195 or AC198700.2_FGP004 or LOC100192490 or AC198700.2_FGP004 or LOC100281461 or AC198700.2_FGP004 or LOC100382878 or AC198700.2_FGP004 or LOC100281180 or AC198700.2_FGP004 or LOC100216976 or GRMZM2G703211 or LOC100279257 or GRMZM2G703211 or LOC103641384 or GRMZM2G703211 or LOC103641384 or GRMZM2G703211 or LOC100383730 or GRMZM2G703211 or LOC100283089 or GRMZM2G703211 or LOC100276512 or GRMZM2G703211 or LOC103634830 or GRMZM2G703211 or LOC103634998 or GRMZM2G703211 or LOC100304289 or GRMZM2G703211 or LOC100382205 or GRMZM2G703211 or LOC103637385 or GRMZM2G703211 or LOC103636636 or GRMZM2G703211 or LOC100280976 or GRMZM2G703211 or LOC100280328 or GRMZM2G703211 or LOC103629688 or GRMZM2G703211 or LOC100285881 or GRMZM2G703211 or GRMZM2G310758 or GRMZM2G703211 or LOC100283124 or GRMZM2G703211 or LOC100193034 or GRMZM2G703211 or LOC103630716 or GRMZM2G703211 or LOC103627795 or GRMZM2G703211 or LOC542010 or GRMZM2G703211 or LOC100194371 or GRMZM2G703211 or LOC103651195 or GRMZM2G703211 or LOC100192490 or GRMZM2G703211 or LOC100281461 or GRMZM2G703211 or LOC100382878 or GRMZM2G703211 or LOC100281180 or GRMZM2G703211 or LOC100216976 or LOC100279257 or LOC103641384 or LOC100279257 or LOC103641384 or LOC100279257 or LOC100383730 or LOC100279257 or LOC100283089 or LOC100279257 or LOC100276512 or LOC100279257 or LOC103634830 or LOC100279257 or LOC103634998 or LOC100279257 or LOC100304289 or LOC100279257 or LOC100382205 or LOC100279257 or LOC103637385 or LOC100279257 or LOC103636636 or LOC100279257 or LOC100280976 or LOC100279257 or LOC100280328 or LOC100279257 or LOC103629688 or LOC100279257 or LOC100285881 or LOC100279257 or GRMZM2G310758 or LOC100279257 or LOC100283124 or LOC100279257 or LOC100193034 or LOC100279257 or LOC103630716 or LOC100279257 or LOC103627795 or LOC100279257 or LOC542010 or LOC100279257 or LOC100194371 or LOC100279257 or LOC103651195 or LOC100279257 or LOC100192490 or LOC100279257 or LOC100281461 or LOC100279257 or LOC100382878 or LOC100279257 or LOC100281180 or LOC100279257 or LOC100216976 or LOC103641384 or LOC103641384 or LOC103641384 or LOC100383730 or LOC103641384 or LOC100283089 or LOC103641384 or LOC100276512 or LOC103641384 or LOC103634830 or LOC103641384 or LOC103634998 or LOC103641384 or LOC100304289 or LOC103641384 or LOC100382205 or LOC103641384 or LOC103637385 or LOC103641384 or LOC103636636 or LOC103641384 or LOC100280976 or LOC103641384 or LOC100280328 or LOC103641384 or LOC103629688 or LOC103641384 or LOC100285881 or LOC103641384 or GRMZM2G310758 or LOC103641384 or LOC100283124 or LOC103641384 or LOC100193034 or LOC103641384 or LOC103630716 or LOC103641384 or LOC103627795 or LOC103641384 or LOC542010 or LOC103641384 or LOC100194371 or LOC103641384 or LOC103651195 or LOC103641384 or LOC100192490 or LOC103641384 or LOC100281461 or LOC103641384 or LOC100382878 or LOC103641384 or LOC100281180 or LOC103641384 or LOC100216976 or LOC103641384 or LOC100383730 or LOC103641384 or LOC100283089 or LOC103641384 or LOC100276512 or LOC103641384 or LOC103634830 or LOC103641384 or LOC103634998 or LOC103641384 or LOC100304289 or LOC103641384 or LOC100382205 or LOC103641384 or LOC103637385 or LOC103641384 or LOC103636636 or LOC103641384 or LOC100280976 or LOC103641384 or LOC100280328 or LOC103641384 or LOC103629688 or LOC103641384 or LOC100285881 or LOC103641384 or GRMZM2G310758 or LOC103641384 or LOC100283124 or LOC103641384 or LOC100193034 or LOC103641384 or LOC103630716 or LOC103641384 or LOC103627795 or LOC103641384 or LOC542010 or LOC103641384 or LOC100194371 or LOC103641384 or LOC103651195 or LOC103641384 or LOC100192490 or LOC103641384 or LOC100281461 or LOC103641384 or LOC100382878 or LOC103641384 or LOC100281180 or LOC103641384 or LOC100216976 or LOC100383730 or LOC100283089 or LOC100383730 or LOC100276512 or LOC100383730 or LOC103634830 or LOC100383730 or LOC103634998 or LOC100383730 or LOC100304289 or LOC100383730 or LOC100382205 or LOC100383730 or LOC103637385 or LOC100383730 or LOC103636636 or LOC100383730 or LOC100280976 or LOC100383730 or LOC100280328 or LOC100383730 or LOC103629688 or LOC100383730 or LOC100285881 or LOC100383730 or GRMZM2G310758 or LOC100383730 or LOC100283124 or LOC100383730 or LOC100193034 or LOC100383730 or LOC103630716 or LOC100383730 or LOC103627795 or LOC100383730 or LOC542010 or LOC100383730 or LOC100194371 or LOC100383730 or LOC103651195 or LOC100383730 or LOC100192490 or LOC100383730 or LOC100281461 or LOC100383730 or LOC100382878 or LOC100383730 or LOC100281180 or LOC100383730 or LOC100216976 or LOC100283089 or LOC100276512 or LOC100283089 or LOC103634830 or LOC100283089 or LOC103634998 or LOC100283089 or LOC100304289 or LOC100283089 or LOC100382205 or LOC100283089 or LOC103637385 or LOC100283089 or LOC103636636 or LOC100283089 or LOC100280976 or LOC100283089 or LOC100280328 or LOC100283089 or LOC103629688 or LOC100283089 or LOC100285881 or LOC100283089 or GRMZM2G310758 or LOC100283089 or LOC100283124 or LOC100283089 or LOC100193034 or LOC100283089 or LOC103630716 or LOC100283089 or LOC103627795 or LOC100283089 or LOC542010 or LOC100283089 or LOC100194371 or LOC100283089 or LOC103651195 or LOC100283089 or LOC100192490 or LOC100283089 or LOC100281461 or LOC100283089 or LOC100382878 or LOC100283089 or LOC100281180 or LOC100283089 or LOC100216976 or LOC100276512 or LOC103634830 or LOC100276512 or LOC103634998 or LOC100276512 or LOC100304289 or LOC100276512 or LOC100382205 or LOC100276512 or LOC103637385 or LOC100276512 or LOC103636636 or LOC100276512 or LOC100280976 or LOC100276512 or LOC100280328 or LOC100276512 or LOC103629688 or LOC100276512 or LOC100285881 or LOC100276512 or GRMZM2G310758 or LOC100276512 or LOC100283124 or LOC100276512 or LOC100193034 or LOC100276512 or LOC103630716 or LOC100276512 or LOC103627795 or LOC100276512 or LOC542010 or LOC100276512 or LOC100194371 or LOC100276512 or LOC103651195 or LOC100276512 or LOC100192490 or LOC100276512 or LOC100281461 or LOC100276512 or LOC100382878 or LOC100276512 or LOC100281180 or LOC100276512 or LOC100216976 or LOC103634830 or LOC103634998 or LOC103634830 or LOC100304289 or LOC103634830 or LOC100382205 or LOC103634830 or LOC103637385 or LOC103634830 or LOC103636636 or LOC103634830 or LOC100280976 or LOC103634830 or LOC100280328 or LOC103634830 or LOC103629688 or LOC103634830 or LOC100285881 or LOC103634830 or GRMZM2G310758 or LOC103634830 or LOC100283124 or LOC103634830 or LOC100193034 or LOC103634830 or LOC103630716 or LOC103634830 or LOC103627795 or LOC103634830 or LOC542010 or LOC103634830 or LOC100194371 or LOC103634830 or LOC103651195 or LOC103634830 or LOC100192490 or LOC103634830 or LOC100281461 or LOC103634830 or LOC100382878 or LOC103634830 or LOC100281180 or LOC103634830 or LOC100216976 or LOC103634998 or LOC100304289 or LOC103634998 or LOC100382205 or LOC103634998 or LOC103637385 or LOC103634998 or LOC103636636 or LOC103634998 or LOC100280976 or LOC103634998 or LOC100280328 or LOC103634998 or LOC103629688 or LOC103634998 or LOC100285881 or LOC103634998 or GRMZM2G310758 or LOC103634998 or LOC100283124 or LOC103634998 or LOC100193034 or LOC103634998 or LOC103630716 or LOC103634998 or LOC103627795 or LOC103634998 or LOC542010 or LOC103634998 or LOC100194371 or LOC103634998 or LOC103651195 or LOC103634998 or LOC100192490 or LOC103634998 or LOC100281461 or LOC103634998 or LOC100382878 or LOC103634998 or LOC100281180 or LOC103634998 or LOC100216976 or LOC100304289 or LOC100382205 or LOC100304289 or LOC103637385 or LOC100304289 or LOC103636636 or LOC100304289 or LOC100280976 or LOC100304289 or LOC100280328 or LOC100304289 or LOC103629688 or LOC100304289 or LOC100285881 or LOC100304289 or GRMZM2G310758 or LOC100304289 or LOC100283124 or LOC100304289 or LOC100193034 or LOC100304289 or LOC103630716 or LOC100304289 or LOC103627795 or LOC100304289 or LOC542010 or LOC100304289 or LOC100194371 or LOC100304289 or LOC103651195 or LOC100304289 or LOC100192490 or LOC100304289 or LOC100281461 or LOC100304289 or LOC100382878 or LOC100304289 or LOC100281180 or LOC100304289 or LOC100216976 or LOC100382205 or LOC103637385 or LOC100382205 or LOC103636636 or LOC100382205 or LOC100280976 or LOC100382205 or LOC100280328 or LOC100382205 or LOC103629688 or LOC100382205 or LOC100285881 or LOC100382205 or GRMZM2G310758 or LOC100382205 or LOC100283124 or LOC100382205 or LOC100193034 or LOC100382205 or LOC103630716 or LOC100382205 or LOC103627795 or LOC100382205 or LOC542010 or LOC100382205 or LOC100194371 or LOC100382205 or LOC103651195 or LOC100382205 or LOC100192490 or LOC100382205 or LOC100281461 or LOC100382205 or LOC100382878 or LOC100382205 or LOC100281180 or LOC100382205 or LOC100216976 or LOC103637385 or LOC103636636 or LOC103637385 or LOC100280976 or LOC103637385 or LOC100280328 or LOC103637385 or LOC103629688 or LOC103637385 or LOC100285881 or LOC103637385 or GRMZM2G310758 or LOC103637385 or LOC100283124 or LOC103637385 or LOC100193034 or LOC103637385 or LOC103630716 or LOC103637385 or LOC103627795 or LOC103637385 or LOC542010 or LOC103637385 or LOC100194371 or LOC103637385 or LOC103651195 or LOC103637385 or LOC100192490 or LOC103637385 or LOC100281461 or LOC103637385 or LOC100382878 or LOC103637385 or LOC100281180 or LOC103637385 or LOC100216976 or LOC103636636 or LOC100280976 or LOC103636636 or LOC100280328 or LOC103636636 or LOC103629688 or LOC103636636 or LOC100285881 or LOC103636636 or GRMZM2G310758 or LOC103636636 or LOC100283124 or LOC103636636 or LOC100193034 or LOC103636636 or LOC103630716 or LOC103636636 or LOC103627795 or LOC103636636 or LOC542010 or LOC103636636 or LOC100194371 or LOC103636636 or LOC103651195 or LOC103636636 or LOC100192490 or LOC103636636 or LOC100281461 or LOC103636636 or LOC100382878 or LOC103636636 or LOC100281180 or LOC103636636 or LOC100216976 or LOC100280976 or LOC100280328 or LOC100280976 or LOC103629688 or LOC100280976 or LOC100285881 or LOC100280976 or GRMZM2G310758 or LOC100280976 or LOC100283124 or LOC100280976 or LOC100193034 or LOC100280976 or LOC103630716 or LOC100280976 or LOC103627795 or LOC100280976 or LOC542010 or LOC100280976 or LOC100194371 or LOC100280976 or LOC103651195 or LOC100280976 or LOC100192490 or LOC100280976 or LOC100281461 or LOC100280976 or LOC100382878 or LOC100280976 or LOC100281180 or LOC100280976 or LOC100216976 or LOC100280328 or LOC103629688 or LOC100280328 or LOC100285881 or LOC100280328 or GRMZM2G310758 or LOC100280328 or LOC100283124 or LOC100280328 or LOC100193034 or LOC100280328 or LOC103630716 or LOC100280328 or LOC103627795 or LOC100280328 or LOC542010 or LOC100280328 or LOC100194371 or LOC100280328 or LOC103651195 or LOC100280328 or LOC100192490 or LOC100280328 or LOC100281461 or LOC100280328 or LOC100382878 or LOC100280328 or LOC100281180 or LOC100280328 or LOC100216976 or LOC103629688 or LOC100285881 or LOC103629688 or GRMZM2G310758 or LOC103629688 or LOC100283124 or LOC103629688 or LOC100193034 or LOC103629688 or LOC103630716 or LOC103629688 or LOC103627795 or LOC103629688 or LOC542010 or LOC103629688 or LOC100194371 or LOC103629688 or LOC103651195 or LOC103629688 or LOC100192490 or LOC103629688 or LOC100281461 or LOC103629688 or LOC100382878 or LOC103629688 or LOC100281180 or LOC103629688 or LOC100216976 or LOC100285881 or GRMZM2G310758 or LOC100285881 or LOC100283124 or LOC100285881 or LOC100193034 or LOC100285881 or LOC103630716 or LOC100285881 or LOC103627795 or LOC100285881 or LOC542010 or LOC100285881 or LOC100194371 or LOC100285881 or LOC103651195 or LOC100285881 or LOC100192490 or LOC100285881 or LOC100281461 or LOC100285881 or LOC100382878 or LOC100285881 or LOC100281180 or LOC100285881 or LOC100216976 or GRMZM2G310758 or LOC100283124 or GRMZM2G310758 or LOC100193034 or GRMZM2G310758 or LOC103630716 or GRMZM2G310758 or LOC103627795 or GRMZM2G310758 or LOC542010 or GRMZM2G310758 or LOC100194371 or GRMZM2G310758 or LOC103651195 or GRMZM2G310758 or LOC100192490 or GRMZM2G310758 or LOC100281461 or GRMZM2G310758 or LOC100382878 or GRMZM2G310758 or LOC100281180 or GRMZM2G310758 or LOC100216976 or LOC100283124 or LOC100193034 or LOC100283124 or LOC103630716 or LOC100283124 or LOC103627795 or LOC100283124 or LOC542010 or LOC100283124 or LOC100194371 or LOC100283124 or LOC103651195 or LOC100283124 or LOC100192490 or LOC100283124 or LOC100281461 or LOC100283124 or LOC100382878 or LOC100283124 or LOC100281180 or LOC100283124 or LOC100216976 or LOC100193034 or LOC103630716 or LOC100193034 or LOC103627795 or LOC100193034 or LOC542010 or LOC100193034 or LOC100194371 or LOC100193034 or LOC103651195 or LOC100193034 or LOC100192490 or LOC100193034 or LOC100281461 or LOC100193034 or LOC100382878 or LOC100193034 or LOC100281180 or LOC100193034 or LOC100216976 or LOC103630716 or LOC103627795 or LOC103630716 or LOC542010 or LOC103630716 or LOC100194371 or LOC103630716 or LOC103651195 or LOC103630716 or LOC100192490 or LOC103630716 or LOC100281461 or LOC103630716 or LOC100382878 or LOC103630716 or LOC100281180 or LOC103630716 or LOC100216976 or LOC103627795 or LOC542010 or LOC103627795 or LOC100194371 or LOC103627795 or LOC103651195 or LOC103627795 or LOC100192490 or LOC103627795 or LOC100281461 or LOC103627795 or LOC100382878 or LOC103627795 or LOC100281180 or LOC103627795 or LOC100216976 or LOC542010 or LOC100194371 or LOC542010 or LOC103651195 or LOC542010 or LOC100192490 or LOC542010 or LOC100281461 or LOC542010 or LOC100382878 or LOC542010 or LOC100281180 or LOC542010 or LOC100216976 or LOC100194371 or LOC103651195 or LOC100194371 or LOC100192490 or LOC100194371 or LOC100281461 or LOC100194371 or LOC100382878 or LOC100194371 or LOC100281180 or LOC100194371 or LOC100216976 or LOC103651195 or LOC100192490 or LOC103651195 or LOC100281461 or LOC103651195 or LOC100382878 or LOC103651195 or LOC100281180 or LOC103651195 or LOC100216976 or LOC100192490 or LOC100281461 or LOC100192490 or LOC100382878 or LOC100192490 or LOC100281180 or LOC100192490 or LOC100216976 or LOC100281461 or LOC100382878 or LOC100281461 or LOC100281180 or LOC100281461 or LOC100216976 or LOC100382878 or LOC100281180 or LOC100382878 or LOC100216976 or LOC100281180 or LOC100216976.
- Carboxybiotin-Bccp + Acetyl-CoA → Bccp-Dimers + Malonyl-CoA in the  Bundle sheath plastid. MR00732[p], encoded by LOC100501783 or AC197672.3_FGP002 or LOC100501783 or LOC100193636 or LOC100501783 or LOC100037775 or AC197672.3_FGP002 or LOC100193636 or AC197672.3_FGP002 or LOC100037775 or LOC100193636 or LOC100037775.